Path2Models BMID000000141784: D-Alanine metabolism
Organism: Legionella pneumophila subsp. pneumophila ATCC 43290
3 reactions and 3 genes.
The model assigns no subsystems; reactions are grouped by the KEGG pathway of their KEGG reaction, so a group may be only a fragment of its pathway. Arrows are two-way because the pipeline did not curate directions.

1. D-alanine:D-alanine ligase (ADP-forming), EC 6.3.2.4
   H(+) + D-alanyl-D-alanine + ADP + phosphate ⇌ 2 D-alanine zwitterion + ATP  (intracellular)
   Genes: lp12_2605

2. D-Alanine:2-oxoglutarate aminotransferase, EC 2.6.1.21
   pyruvate + D-glutamate ⇌ D-alanine zwitterion + 2-oxoglutarate  (intracellular)
   Genes: lp12_1448

3. alanine racemase, EC 5.1.1.1
   D-alanine zwitterion ⇌ L-alanine zwitterion  (intracellular)
   Genes: lp12_0748